GCA_000026225.1 (dienerlab/2026_strain_course): adenosylcobalamin salvage from cobalamin
Organism: an organism or community that the file does not name
5 reactions and 2 genes.

1. ATP:cobinamide Cobeta-adenosyltransferase, EC 2.5.1.17
   ATP + Cobinamide <-> Triphosphate + Adenosyl cobinamide  (cytosol)
   Genes: CU928158_2_1591 or CU928158_2_1911

2. ATP:cob(I)yrinic acid-a,c-diamide Cobeta-adenosyltransferase, EC 2.5.1.17
   ATP + Cob(I)yrinate diamide <-> Triphosphate + Adenosyl cobyrinate diamide  (cytosol)
   Genes: CU928158_2_1591 or CU928158_2_1911

3. ATP:cob(I)alamin Co-beta-adenosyltransferase, EC 2.5.1.17
   ATP + Cbl <-> Triphosphate + Calomide  (cytosol)
   Genes: CU928158_2_1591 or CU928158_2_1911

4. cob(I)alamin adenosyltransferase, EC 2.5.1.17
   H2O + ATP + Cbl -> PPi + Phosphate + H+ + Calomide  (cytosol)
   Genes: CU928158_2_1591 or CU928158_2_1911

5. cob(II)yrinic acid-a,c-diamide:FMN oxidoreductase, EC 2.5.1.17
   FMNH2 + 2 Cob(II)yrinate diamide <-> 3 H+ + FMN + 2 Cob(I)yrinate diamide  (cytosol)
   Genes: CU928158_2_1591 or CU928158_2_1911

Genes: CU928158_2_1591, CU928158_2_1911